Fatty acid elongation in Saccharomyces cerevisiae S288C
Subsystem of ec3HP (hongzhonglu/Unified_Yeast_GEMs_Database), a genome-scale metabolic model of Saccharomyces cerevisiae S288C. It holds 48 reactions and 8 genes.
The model file names no subsystems; reactions are grouped by the subsystem or pathway that their identifiers have in BiGG, VMH, KEGG or MetaCyc, so a group may be only a fragment of its pathway.

1. peroxisomal acyl-CoA thioesterase (No1) (r_0844No1)
   decanoyl-CoA [peroxisome] + H2O [peroxisome] + 3.12145e-06 prot_P41903 [cytoplasm] → CoA [peroxisome] + decanoate [peroxisome] + H+ [peroxisome]
   Genes: TES1 [YJR019C]

2. peroxisomal acyl-CoA thioesterase (No1) (r_0845No1)
   H2O [peroxisome] + lauroyl-CoA [peroxisome] + 2.74213e-05 prot_P41903 [cytoplasm] → CoA [peroxisome] + H+ [peroxisome] + laurate [peroxisome]
   Genes: TES1 [YJR019C]

3. peroxisomal acyl-CoA thioesterase (No1) (r_0847No1)
   H2O [peroxisome] + palmitoyl-CoA [peroxisome] + 0.00750751 prot_P41903 [cytoplasm] → CoA [peroxisome] + H+ [peroxisome] + palmitate [peroxisome]
   Genes: TES1 [YJR019C]

4. peroxisomal acyl-CoA thioesterase (No1) (r_0848No1)
   H2O [peroxisome] + myristoyl-CoA [peroxisome] + 3.12145e-06 prot_P41903 [cytoplasm] → CoA [peroxisome] + H+ [peroxisome] + myristate [peroxisome]
   Genes: TES1 [YJR019C]

5. peroxisomal acyl-CoA thioesterase (No1) (r_0849No1)
   H2O [peroxisome] + stearoyl-CoA [peroxisome] + 0.0146199 prot_P41903 [cytoplasm] → CoA [peroxisome] + H+ [peroxisome] + stearate [peroxisome]
   Genes: TES1 [YJR019C]

6. peroxisomal acyl-CoA thioesterase (No1) (r_0850No1)
   H2O [peroxisome] + octanoyl-CoA [peroxisome] + 3.12145e-06 prot_P41903 [cytoplasm] → CoA [peroxisome] + H+ [peroxisome] + octanoate [peroxisome]
   Genes: TES1 [YJR019C]

7. enoyl-ACP reductase (butanoyl-ACP) (No1) (r_2151No1)
   H+ [mitochondrion] + NADPH [mitochondrion] + trans-but-2-enoyl-ACP [mitochondrion] + 0.00645995 prot_P38071 [cytoplasm] → NADP(+) [mitochondrion] + butanoyl-ACP [mitochondrion]
   Genes: ETR1 [YBR026C]

8. enoyl-ACP reductase (hexanoyl-ACP) (No1) (r_2152No1)
   H+ [mitochondrion] + NADPH [mitochondrion] + trans-hex-2-enoyl-ACP [mitochondrion] + 0.00645995 prot_P38071 [cytoplasm] → NADP(+) [mitochondrion] + hexanoyl-ACP [mitochondrion]
   Genes: ETR1 [YBR026C]

9. enoyl-ACP reductase (octanoyl-ACP) (No1) (r_2153No1)
   H+ [mitochondrion] + NADPH [mitochondrion] + trans-oct-2-enoyl-ACP [mitochondrion] + 0.00645995 prot_P38071 [cytoplasm] → NADP(+) [mitochondrion] + octanoyl-ACP [mitochondrion]
   Genes: ETR1 [YBR026C]

10. elongase I (3-oxotetradecanoyl-CoA) (No1) (r_2154No1)
   lauroyl-CoA [endoplasmic reticulum membrane] + malonyl-CoA [endoplasmic reticulum membrane] + H+ [endoplasmic reticulum membrane] + 0.000102881 prot_P39540 [cytoplasm] → CO2 [endoplasmic reticulum membrane] + CoA [endoplasmic reticulum membrane] + 3-oxotetradecanoyl-CoA [endoplasmic reticulum membrane]
   Genes: ELO1 [YJL196C]

11. B-ketoacyl-CoA reductase ((S)-3-hydroxytetradecanoyl-CoA) (No1) (r_2161No1)
   H+ [endoplasmic reticulum membrane] + 3-oxotetradecanoyl-CoA [endoplasmic reticulum membrane] + NADPH [endoplasmic reticulum membrane] + 2.36407e-06 prot_P38286 [cytoplasm] → NADP(+) [endoplasmic reticulum membrane] + (S)-3-hydroxytetradecanoyl-CoA [endoplasmic reticulum membrane]
   Genes: IFA38 [YBR159W]

12. B-hydroxyacyl-CoA dehydratase (trans-tetradec-2-enoyl-CoA) (No1) (r_2168No1)
   (S)-3-hydroxytetradecanoyl-CoA [endoplasmic reticulum membrane] + 2.95508e-10 prot_P40857 [cytoplasm] → H2O [endoplasmic reticulum membrane] + trans-tetradec-2-enoyl-CoA [endoplasmic reticulum membrane]
   Genes: PHS1 [YJL097W]

13. trans-2-enoyl-CoA reductase (n-C14:0CoA) (No1) (r_2175No1)
   H+ [endoplasmic reticulum membrane] + NADPH [endoplasmic reticulum membrane] + trans-tetradec-2-enoyl-CoA [endoplasmic reticulum membrane] + 0.00645995 prot_Q99190 [cytoplasm] → myristoyl-CoA [endoplasmic reticulum membrane] + NADP(+) [endoplasmic reticulum membrane]
   Genes: TSC13 [YDL015C]

14. elongase I (3-oxopalmitoyl-CoA) (No1) (r_2155No1)
   malonyl-CoA [endoplasmic reticulum membrane] + H+ [endoplasmic reticulum membrane] + myristoyl-CoA [endoplasmic reticulum membrane] + 2.01288e-05 prot_P39540 [cytoplasm] → CO2 [endoplasmic reticulum membrane] + CoA [endoplasmic reticulum membrane] + 3-oxopalmitoyl-CoA [endoplasmic reticulum membrane]
   Genes: ELO1 [YJL196C]

15. B-ketoacyl-CoA reductase ((S)-3-hydroxypalmitoyl-CoA) (No1) (r_2162No1)
   H+ [endoplasmic reticulum membrane] + 3-oxopalmitoyl-CoA [endoplasmic reticulum membrane] + NADPH [endoplasmic reticulum membrane] + 2.36407e-06 prot_P38286 [cytoplasm] → NADP(+) [endoplasmic reticulum membrane] + (S)-3-hydroxypalmitoyl-CoA [endoplasmic reticulum membrane]
   Genes: IFA38 [YBR159W]

16. B-hydroxyacyl-CoA dehydratase (trans-hexadec-2-enoyl-CoA) (No1) (r_2169No1)
   (S)-3-hydroxypalmitoyl-CoA [endoplasmic reticulum membrane] + 2.95508e-10 prot_P40857 [cytoplasm] → H2O [endoplasmic reticulum membrane] + trans-hexadec-2-enoyl-CoA [endoplasmic reticulum membrane]
   Genes: PHS1 [YJL097W]

17. trans-2-enoyl-CoA reductase (n-C16:0CoA) (No1) (r_2176No1)
   H+ [endoplasmic reticulum membrane] + NADPH [endoplasmic reticulum membrane] + trans-hexadec-2-enoyl-CoA [endoplasmic reticulum membrane] + 0.00645995 prot_Q99190 [cytoplasm] → palmitoyl-CoA [endoplasmic reticulum membrane] + NADP(+) [endoplasmic reticulum membrane]
   Genes: TSC13 [YDL015C]

18. elongase II (3-oxooctadecanoyl-CoA) (No1) (r_2156No1)
   malonyl-CoA [endoplasmic reticulum membrane] + H+ [endoplasmic reticulum membrane] + palmitoyl-CoA [endoplasmic reticulum membrane] + 0.000102881 prot_P25358 [cytoplasm] → CO2 [endoplasmic reticulum membrane] + CoA [endoplasmic reticulum membrane] + 3-oxooctadecanoyl-CoA [endoplasmic reticulum membrane]
   Genes: ELO2 [YCR034W]

19. B-ketoacyl-CoA reductase (3-hydroxyoctadecanoyl-CoA) (No1) (r_2163No1)
   H+ [endoplasmic reticulum membrane] + 3-oxooctadecanoyl-CoA [endoplasmic reticulum membrane] + NADPH [endoplasmic reticulum membrane] + 2.36407e-06 prot_P38286 [cytoplasm] → NADP(+) [endoplasmic reticulum membrane] + 3-hydroxyoctadecanoyl-CoA [endoplasmic reticulum membrane]
   Genes: IFA38 [YBR159W]

20. B-hydroxyacyl-CoA dehydratase (trans-octadec-2-enoyl-CoA) (No1) (r_2170No1)
   3-hydroxyoctadecanoyl-CoA [endoplasmic reticulum membrane] + 2.95508e-10 prot_P40857 [cytoplasm] → H2O [endoplasmic reticulum membrane] + trans-octadec-2-enoyl-CoA [endoplasmic reticulum membrane]
   Genes: PHS1 [YJL097W]

21. trans-2-enoyl-CoA reductase (n-C18:0CoA) (No1) (r_2177No1)
   H+ [endoplasmic reticulum membrane] + NADPH [endoplasmic reticulum membrane] + trans-octadec-2-enoyl-CoA [endoplasmic reticulum membrane] + 0.00645995 prot_Q99190 [cytoplasm] → stearoyl-CoA [endoplasmic reticulum membrane] + NADP(+) [endoplasmic reticulum membrane]
   Genes: TSC13 [YDL015C]

22. elongase II or III (3-oxoicosanoyl-CoA) (arm) (arm_r_2157)
   malonyl-CoA + H+ + stearoyl-CoA → pmet_r_2157  (endoplasmic reticulum membrane)
   Genes: ELO2 [YCR034W] or ELO3 [YLR372W]

23. B-hydroxyacyl-CoA dehydratase (trans-octadec-2-enoyl-CoA) (reversible) (No1) (r_2170_REVNo1)
   H2O [endoplasmic reticulum membrane] + trans-octadec-2-enoyl-CoA [endoplasmic reticulum membrane] + 2.95508e-10 prot_P40857 [cytoplasm] → 3-hydroxyoctadecanoyl-CoA [endoplasmic reticulum membrane]
   Genes: PHS1 [YJL097W]

24. B-hydroxyacyl-CoA dehydratase (trans-hexadec-2-enoyl-CoA) (reversible) (No1) (r_2169_REVNo1)
   H2O [endoplasmic reticulum membrane] + trans-hexadec-2-enoyl-CoA [endoplasmic reticulum membrane] + 2.95508e-10 prot_P40857 [cytoplasm] → (S)-3-hydroxypalmitoyl-CoA [endoplasmic reticulum membrane]
   Genes: PHS1 [YJL097W]

25. B-hydroxyacyl-CoA dehydratase (trans-tetradec-2-enoyl-CoA) (reversible) (No1) (r_2168_REVNo1)
   H2O [endoplasmic reticulum membrane] + trans-tetradec-2-enoyl-CoA [endoplasmic reticulum membrane] + 2.95508e-10 prot_P40857 [cytoplasm] → (S)-3-hydroxytetradecanoyl-CoA [endoplasmic reticulum membrane]
   Genes: PHS1 [YJL097W]

26. B-ketoacyl-CoA reductase (3-hydroxyicosanoyl-CoA) (No1) (r_2164No1)
   H+ [endoplasmic reticulum membrane] + 3-oxoicosanoyl-CoA [endoplasmic reticulum membrane] + NADPH [endoplasmic reticulum membrane] + 2.36407e-06 prot_P38286 [cytoplasm] → NADP(+) [endoplasmic reticulum membrane] + 3-hydroxyicosanoyl-CoA [endoplasmic reticulum membrane]
   Genes: IFA38 [YBR159W]

27. B-hydroxyacyl-CoA dehydratase (trans-icos-2-enoyl-CoA) (No1) (r_2171No1)
   3-hydroxyicosanoyl-CoA [endoplasmic reticulum membrane] + 2.95508e-10 prot_P40857 [cytoplasm] → H2O [endoplasmic reticulum membrane] + trans-icos-2-enoyl-CoA [endoplasmic reticulum membrane]
   Genes: PHS1 [YJL097W]

28. trans-2-enoyl-CoA reductase (n-C20:0CoA) (No1) (r_2178No1)
   H+ [endoplasmic reticulum membrane] + NADPH [endoplasmic reticulum membrane] + trans-icos-2-enoyl-CoA [endoplasmic reticulum membrane] + 0.00645995 prot_Q99190 [cytoplasm] → icosanoyl-CoA [endoplasmic reticulum membrane] + NADP(+) [endoplasmic reticulum membrane]
   Genes: TSC13 [YDL015C]

29. elongase II or III (3-oxodocosanoyl-CoA) (arm) (arm_r_2158)
   malonyl-CoA + H+ + icosanoyl-CoA → pmet_r_2158  (endoplasmic reticulum membrane)
   Genes: ELO2 [YCR034W] or ELO3 [YLR372W]

30. B-hydroxyacyl-CoA dehydratase (trans-icos-2-enoyl-CoA) (reversible) (No1) (r_2171_REVNo1)
   H2O [endoplasmic reticulum membrane] + trans-icos-2-enoyl-CoA [endoplasmic reticulum membrane] + 2.95508e-10 prot_P40857 [cytoplasm] → 3-hydroxyicosanoyl-CoA [endoplasmic reticulum membrane]
   Genes: PHS1 [YJL097W]

31. B-ketoacyl-CoA reductase (3-hydroxydocosanoyl-CoA) (No1) (r_2165No1)
   H+ [endoplasmic reticulum membrane] + 3-oxodocosanoyl-CoA [endoplasmic reticulum membrane] + NADPH [endoplasmic reticulum membrane] + 2.36407e-06 prot_P38286 [cytoplasm] → NADP(+) [endoplasmic reticulum membrane] + 3-hydroxydocosanoyl-CoA [endoplasmic reticulum membrane]
   Genes: IFA38 [YBR159W]

32. B-hydroxyacyl-CoA dehydratase (trans-docos-2-enoyl-CoA) (No1) (r_2172No1)
   3-hydroxydocosanoyl-CoA [endoplasmic reticulum membrane] + 2.95508e-10 prot_P40857 [cytoplasm] → H2O [endoplasmic reticulum membrane] + trans-docos-2-enoyl-CoA [endoplasmic reticulum membrane]
   Genes: PHS1 [YJL097W]

33. trans-2-enoyl-CoA reductase (n-C22:0CoA) (No1) (r_2179No1)
   H+ [endoplasmic reticulum membrane] + NADPH [endoplasmic reticulum membrane] + trans-docos-2-enoyl-CoA [endoplasmic reticulum membrane] + 0.00645995 prot_Q99190 [cytoplasm] → docosanoyl-CoA [endoplasmic reticulum membrane] + NADP(+) [endoplasmic reticulum membrane]
   Genes: TSC13 [YDL015C]

34. elongase II or III (3-oxotetracosanoyl-CoA) (arm) (arm_r_2159)
   malonyl-CoA + H+ + docosanoyl-CoA → pmet_r_2159  (endoplasmic reticulum membrane)
   Genes: ELO2 [YCR034W] or ELO3 [YLR372W]

35. B-hydroxyacyl-CoA dehydratase (trans-docos-2-enoyl-CoA) (reversible) (No1) (r_2172_REVNo1)
   H2O [endoplasmic reticulum membrane] + trans-docos-2-enoyl-CoA [endoplasmic reticulum membrane] + 2.95508e-10 prot_P40857 [cytoplasm] → 3-hydroxydocosanoyl-CoA [endoplasmic reticulum membrane]
   Genes: PHS1 [YJL097W]

36. B-ketoacyl-CoA reductase (3-hydroxytetracosanoyl-CoA) (No1) (r_2166No1)
   H+ [endoplasmic reticulum membrane] + 3-oxotetracosanoyl-CoA [endoplasmic reticulum membrane] + NADPH [endoplasmic reticulum membrane] + 2.36407e-06 prot_P38286 [cytoplasm] → NADP(+) [endoplasmic reticulum membrane] + 3-hydroxytetracosanoyl-CoA [endoplasmic reticulum membrane]
   Genes: IFA38 [YBR159W]

37. B-hydroxyacyl-CoA dehydratase (trans-tetracos-2-enoyl-CoA) (No1) (r_2173No1)
   3-hydroxytetracosanoyl-CoA [endoplasmic reticulum membrane] + 2.95508e-10 prot_P40857 [cytoplasm] → H2O [endoplasmic reticulum membrane] + trans-tetracos-2-enoyl-CoA [endoplasmic reticulum membrane]
   Genes: PHS1 [YJL097W]

38. trans-2-enoyl-CoA reductase (n-C24:0CoA) (No1) (r_2180No1)
   H+ [endoplasmic reticulum membrane] + NADPH [endoplasmic reticulum membrane] + trans-tetracos-2-enoyl-CoA [endoplasmic reticulum membrane] + 0.00645995 prot_Q99190 [cytoplasm] → tetracosanoyl-CoA [endoplasmic reticulum membrane] + NADP(+) [endoplasmic reticulum membrane]
   Genes: TSC13 [YDL015C]

39. elongase III (3-oxohexacosanoyl-CoA) (No1) (r_2160No1)
   malonyl-CoA [endoplasmic reticulum membrane] + H+ [endoplasmic reticulum membrane] + tetracosanoyl-CoA [endoplasmic reticulum membrane] + 0.000102881 prot_P40319 [cytoplasm] → CO2 [endoplasmic reticulum membrane] + CoA [endoplasmic reticulum membrane] + 3-oxohexacosanoyl-CoA [endoplasmic reticulum membrane]
   Genes: ELO3 [YLR372W]

40. B-ketoacyl-CoA reductase ((S)-3-hydroxyhexacosanoyl-CoA) (No1) (r_2167No1)
   H+ [endoplasmic reticulum membrane] + 3-oxohexacosanoyl-CoA [endoplasmic reticulum membrane] + NADPH [endoplasmic reticulum membrane] + 2.36407e-06 prot_P38286 [cytoplasm] → NADP(+) [endoplasmic reticulum membrane] + (S)-3-hydroxyhexacosanoyl-CoA [endoplasmic reticulum membrane]
   Genes: IFA38 [YBR159W]

41. B-hydroxyacyl-CoA dehydratase (trans-hexacos-2-enoyl-CoA) (No1) (r_2174No1)
   (S)-3-hydroxyhexacosanoyl-CoA [endoplasmic reticulum membrane] + 2.95508e-10 prot_P40857 [cytoplasm] → H2O [endoplasmic reticulum membrane] + trans-hexacos-2-enoyl-CoA [endoplasmic reticulum membrane]
   Genes: PHS1 [YJL097W]

42. trans-2-enoyl-CoA reductase (n-C26:0CoA) (No1) (r_2181No1)
   H+ [endoplasmic reticulum membrane] + NADPH [endoplasmic reticulum membrane] + trans-hexacos-2-enoyl-CoA [endoplasmic reticulum membrane] + 0.00645995 prot_Q99190 [cytoplasm] → NADP(+) [endoplasmic reticulum membrane] + hexacosanoyl-CoA [endoplasmic reticulum membrane]
   Genes: TSC13 [YDL015C]

43. B-hydroxyacyl-CoA dehydratase (trans-hexacos-2-enoyl-CoA) (reversible) (No1) (r_2174_REVNo1)
   H2O [endoplasmic reticulum membrane] + trans-hexacos-2-enoyl-CoA [endoplasmic reticulum membrane] + 2.95508e-10 prot_P40857 [cytoplasm] → (S)-3-hydroxyhexacosanoyl-CoA [endoplasmic reticulum membrane]
   Genes: PHS1 [YJL097W]

44. B-hydroxyacyl-CoA dehydratase (trans-tetracos-2-enoyl-CoA) (reversible) (No1) (r_2173_REVNo1)
   H2O [endoplasmic reticulum membrane] + trans-tetracos-2-enoyl-CoA [endoplasmic reticulum membrane] + 2.95508e-10 prot_P40857 [cytoplasm] → 3-hydroxytetracosanoyl-CoA [endoplasmic reticulum membrane]
   Genes: PHS1 [YJL097W]

45. peroxisomal acyl-CoA thioesterase (4:0) (No1) (r_2232No1)
   H2O [peroxisome] + butanoyl-CoA [peroxisome] + 3.12145e-06 prot_P41903 [cytoplasm] → CoA [peroxisome] + H+ [peroxisome] + butyrate [peroxisome]
   Genes: TES1 [YJR019C]

46. peroxisomal acyl-CoA thioesterase (6:0) (No1) (r_2233No1)
   H2O [peroxisome] + hexanoyl-CoA [peroxisome] + 0.0231481 prot_P41903 [cytoplasm] → CoA [peroxisome] + H+ [peroxisome] + hexanoate [peroxisome]
   Genes: TES1 [YJR019C]

47. peroxisomal acyl-CoA thioesterase (16:1) (No1) (r_2234No1)
   H2O [peroxisome] + palmitoleoyl-CoA(4-) [peroxisome] + 3.12145e-06 prot_P41903 [cytoplasm] → CoA [peroxisome] + H+ [peroxisome] + palmitoleate [peroxisome]
   Genes: TES1 [YJR019C]

48. peroxisomal acyl-CoA thioesterase (18:1) (No1) (r_2235No1)
   H2O [peroxisome] + oleoyl-CoA [peroxisome] + 3.12145e-06 prot_P41903 [cytoplasm] → CoA [peroxisome] + H+ [peroxisome] + oleate [peroxisome]
   Genes: TES1 [YJR019C]